Reactions with no subsystem in an organism or community that the file does not name (part 8 of 12)
Subsystem of H_sapiens_RECON1 (ankueken/SCC), a genome-scale metabolic model of an organism or community that the file does not name. It holds 4878 reactions and 337 genes.

2959. Formate exchange_k1
   Enzyme_GPR_1179_complex -> Formate [extracellular space] + Enzyme_GPR_1179
   Genes: Empty_grRule_430

2960. Formate exchange_k2
   Enzyme_GPR_1179 -> Enzyme_GPR_1179_complex
   Genes: Empty_grRule_430

2961. Formate exchange_k2
   Enzyme_GPR_1179_complex -> Enzyme_GPR_1179
   Genes: Empty_grRule_430

2962. Enzyme_GPR_1179_Import_Export
   Enzyme_GPR_1179 ->
   Genes: unknown gene

2963. Enzyme GPR 1180 Import Export
   -> Enzyme_GPR_1180
   Genes: unknown gene

2964. D-Fructose exchange_k1
   D-Fructose [extracellular space] + Enzyme_GPR_1180 -> Enzyme_GPR_1180_complex
   Genes: Empty_grRule_431

2965. D-Fructose exchange_k1
   Enzyme_GPR_1180_complex -> D-Fructose [extracellular space] + Enzyme_GPR_1180
   Genes: Empty_grRule_431

2966. D-Fructose exchange_k2
   Enzyme_GPR_1180 -> Enzyme_GPR_1180_complex
   Genes: Empty_grRule_431

2967. D-Fructose exchange_k2
   Enzyme_GPR_1180_complex -> Enzyme_GPR_1180
   Genes: Empty_grRule_431

2968. Enzyme_GPR_1180_Import_Export
   Enzyme_GPR_1180 ->
   Genes: unknown gene

2969. Enzyme GPR 1181 Import Export
   -> Enzyme_GPR_1181
   Genes: unknown gene

2970. L-Fucose exchange_k1
   L-Fucose [extracellular space] + Enzyme_GPR_1181 -> Enzyme_GPR_1181_complex
   Genes: Empty_grRule_432

2971. L-Fucose exchange_k1
   Enzyme_GPR_1181_complex -> L-Fucose [extracellular space] + Enzyme_GPR_1181
   Genes: Empty_grRule_432

2972. L-Fucose exchange_k2
   Enzyme_GPR_1181 -> Enzyme_GPR_1181_complex
   Genes: Empty_grRule_432

2973. L-Fucose exchange_k2
   Enzyme_GPR_1181_complex -> Enzyme_GPR_1181
   Genes: Empty_grRule_432

2974. Enzyme_GPR_1181_Import_Export
   Enzyme_GPR_1181 ->
   Genes: unknown gene

2975. Enzyme GPR 1182 Import Export
   -> Enzyme_GPR_1182
   Genes: unknown gene

2976. D-Galactose exchange_k1
   D-Galactose [extracellular space] + Enzyme_GPR_1182 -> Enzyme_GPR_1182_complex
   Genes: Empty_grRule_433

2977. D-Galactose exchange_k1
   Enzyme_GPR_1182_complex -> D-Galactose [extracellular space] + Enzyme_GPR_1182
   Genes: Empty_grRule_433

2978. D-Galactose exchange_k2
   Enzyme_GPR_1182 -> Enzyme_GPR_1182_complex
   Genes: Empty_grRule_433

2979. D-Galactose exchange_k2
   Enzyme_GPR_1182_complex -> Enzyme_GPR_1182
   Genes: Empty_grRule_433

2980. Enzyme_GPR_1182_Import_Export
   Enzyme_GPR_1182 ->
   Genes: unknown gene

2981. Enzyme GPR 1183 Import Export
   -> Enzyme_GPR_1183
   Genes: unknown gene

2982. D-Glucosamine exchange_k1
   D-Glucosamine [extracellular space] + Enzyme_GPR_1183 -> Enzyme_GPR_1183_complex
   Genes: Empty_grRule_434

2983. D-Glucosamine exchange_k1
   Enzyme_GPR_1183_complex -> D-Glucosamine [extracellular space] + Enzyme_GPR_1183
   Genes: Empty_grRule_434

2984. D-Glucosamine exchange_k2
   Enzyme_GPR_1183 -> Enzyme_GPR_1183_complex
   Genes: Empty_grRule_434

2985. D-Glucosamine exchange_k2
   Enzyme_GPR_1183_complex -> Enzyme_GPR_1183
   Genes: Empty_grRule_434

2986. Enzyme_GPR_1183_Import_Export
   Enzyme_GPR_1183 ->
   Genes: unknown gene

2987. Enzyme GPR 1184 Import Export
   -> Enzyme_GPR_1184
   Genes: unknown gene

2988. EX gchola e_k1
   Gchola c [extracellular space] + Enzyme_GPR_1184 -> Enzyme_GPR_1184_complex
   Genes: Empty_grRule_435

2989. EX gchola e_k1
   Enzyme_GPR_1184_complex -> Gchola c [extracellular space] + Enzyme_GPR_1184
   Genes: Empty_grRule_435

2990. EX gchola e_k2
   Enzyme_GPR_1184 -> Enzyme_GPR_1184_complex
   Genes: Empty_grRule_435

2991. EX gchola e_k2
   Enzyme_GPR_1184_complex -> Enzyme_GPR_1184
   Genes: Empty_grRule_435

2992. Enzyme_GPR_1184_Import_Export
   Enzyme_GPR_1184 ->
   Genes: unknown gene

2993. Enzyme GPR 1185 Import Export
   -> Enzyme_GPR_1185
   Genes: unknown gene

2994. EX gdchola e_k1
   Gdchola c [extracellular space] + Enzyme_GPR_1185 -> Enzyme_GPR_1185_complex
   Genes: Empty_grRule_436

2995. EX gdchola e_k1
   Enzyme_GPR_1185_complex -> Gdchola c [extracellular space] + Enzyme_GPR_1185
   Genes: Empty_grRule_436

2996. EX gdchola e_k2
   Enzyme_GPR_1185 -> Enzyme_GPR_1185_complex
   Genes: Empty_grRule_436

2997. EX gdchola e_k2
   Enzyme_GPR_1185_complex -> Enzyme_GPR_1185
   Genes: Empty_grRule_436

2998. Enzyme_GPR_1185_Import_Export
   Enzyme_GPR_1185 ->
   Genes: unknown gene

2999. Enzyme GPR 1186 Import Export
   -> Enzyme_GPR_1186
   Genes: unknown gene

3000. GDP exchange_k1
   GDP [extracellular space] + Enzyme_GPR_1186 -> Enzyme_GPR_1186_complex
   Genes: Empty_grRule_437

3001. GDP exchange_k1
   Enzyme_GPR_1186_complex -> GDP [extracellular space] + Enzyme_GPR_1186
   Genes: Empty_grRule_437

3002. GDP exchange_k2
   Enzyme_GPR_1186 -> Enzyme_GPR_1186_complex
   Genes: Empty_grRule_437

3003. GDP exchange_k2
   Enzyme_GPR_1186_complex -> Enzyme_GPR_1186
   Genes: Empty_grRule_437

3004. Enzyme_GPR_1186_Import_Export
   Enzyme_GPR_1186 ->
   Genes: unknown gene

3005. Enzyme GPR 1187 Import Export
   -> Enzyme_GPR_1187
   Genes: unknown gene

3006. Enzyme_GPR_1187_Import_Export
   Enzyme_GPR_1187 ->
   Genes: unknown gene

3007. Enzyme GPR 1188 Import Export
   -> Enzyme_GPR_1188
   Genes: unknown gene

3008. L-Glutamine exchange_k1
   L-Glutamine [extracellular space] + Enzyme_GPR_1188 -> Enzyme_GPR_1188_complex
   Genes: Empty_grRule_439

3009. L-Glutamine exchange_k1
   Enzyme_GPR_1188_complex -> L-Glutamine [extracellular space] + Enzyme_GPR_1188
   Genes: Empty_grRule_439

3010. L-Glutamine exchange_k2
   Enzyme_GPR_1188 -> Enzyme_GPR_1188_complex
   Genes: Empty_grRule_439

3011. L-Glutamine exchange_k2
   Enzyme_GPR_1188_complex -> Enzyme_GPR_1188
   Genes: Empty_grRule_439

3012. Enzyme_GPR_1188_Import_Export
   Enzyme_GPR_1188 ->
   Genes: unknown gene

3013. Enzyme GPR 1189 Import Export
   -> Enzyme_GPR_1189
   Genes: unknown gene

3014. Enzyme_GPR_1189_Import_Export
   Enzyme_GPR_1189 ->
   Genes: unknown gene

3015. Enzyme GPR 1190 Import Export
   -> Enzyme_GPR_1190
   Genes: unknown gene

3016. L-Glutamate exchange_k1
   L-Glutamate [extracellular space] + Enzyme_GPR_1190 -> Enzyme_GPR_1190_complex
   Genes: Empty_grRule_440

3017. L-Glutamate exchange_k1
   Enzyme_GPR_1190_complex -> L-Glutamate [extracellular space] + Enzyme_GPR_1190
   Genes: Empty_grRule_440

3018. L-Glutamate exchange_k2
   Enzyme_GPR_1190 -> Enzyme_GPR_1190_complex
   Genes: Empty_grRule_440

3019. L-Glutamate exchange_k2
   Enzyme_GPR_1190_complex -> Enzyme_GPR_1190
   Genes: Empty_grRule_440

3020. Enzyme_GPR_1190_Import_Export
   Enzyme_GPR_1190 ->
   Genes: unknown gene

3021. Enzyme GPR 1191 Import Export
   -> Enzyme_GPR_1191
   Genes: unknown gene

3022. EX gluala e_k1
   5 L Glutamyl L alanine C8H13N2O5 [extracellular space] + Enzyme_GPR_1191 -> Enzyme_GPR_1191_complex
   Genes: Empty_grRule_441

3023. EX gluala e_k1
   Enzyme_GPR_1191_complex -> 5 L Glutamyl L alanine C8H13N2O5 [extracellular space] + Enzyme_GPR_1191
   Genes: Empty_grRule_441

3024. EX gluala e_k2
   Enzyme_GPR_1191 -> Enzyme_GPR_1191_complex
   Genes: Empty_grRule_441

3025. EX gluala e_k2
   Enzyme_GPR_1191_complex -> Enzyme_GPR_1191
   Genes: Empty_grRule_441

3026. Enzyme_GPR_1191_Import_Export
   Enzyme_GPR_1191 ->
   Genes: unknown gene

3027. Enzyme GPR 1192 Import Export
   -> Enzyme_GPR_1192
   Genes: unknown gene

3028. Glycine exchange_k1
   Glycine [extracellular space] + Enzyme_GPR_1192 -> Enzyme_GPR_1192_complex
   Genes: Empty_grRule_442

3029. Glycine exchange_k1
   Enzyme_GPR_1192_complex -> Glycine [extracellular space] + Enzyme_GPR_1192
   Genes: Empty_grRule_442

3030. Glycine exchange_k2
   Enzyme_GPR_1192 -> Enzyme_GPR_1192_complex
   Genes: Empty_grRule_442

3031. Glycine exchange_k2
   Enzyme_GPR_1192_complex -> Enzyme_GPR_1192
   Genes: Empty_grRule_442

3032. Enzyme_GPR_1192_Import_Export
   Enzyme_GPR_1192 ->
   Genes: unknown gene

3033. Enzyme GPR 1193 Import Export
   -> Enzyme_GPR_1193
   Genes: unknown gene

3034. Glycine betaine exchange_k1
   Glycine betaine [extracellular space] + Enzyme_GPR_1193 -> Enzyme_GPR_1193_complex
   Genes: Empty_grRule_443

3035. Glycine betaine exchange_k1
   Enzyme_GPR_1193_complex -> Glycine betaine [extracellular space] + Enzyme_GPR_1193
   Genes: Empty_grRule_443

3036. Glycine betaine exchange_k2
   Enzyme_GPR_1193 -> Enzyme_GPR_1193_complex
   Genes: Empty_grRule_443

3037. Glycine betaine exchange_k2
   Enzyme_GPR_1193_complex -> Enzyme_GPR_1193
   Genes: Empty_grRule_443

3038. Enzyme_GPR_1193_Import_Export
   Enzyme_GPR_1193 ->
   Genes: unknown gene

3039. Enzyme GPR 1194 Import Export
   -> Enzyme_GPR_1194
   Genes: unknown gene

3040. Glycerol exchange_k1
   Glycerol [extracellular space] + Enzyme_GPR_1194 -> Enzyme_GPR_1194_complex
   Genes: Empty_grRule_444

3041. Glycerol exchange_k1
   Enzyme_GPR_1194_complex -> Glycerol [extracellular space] + Enzyme_GPR_1194
   Genes: Empty_grRule_444

3042. Glycerol exchange_k2
   Enzyme_GPR_1194 -> Enzyme_GPR_1194_complex
   Genes: Empty_grRule_444

3043. Glycerol exchange_k2
   Enzyme_GPR_1194_complex -> Enzyme_GPR_1194
   Genes: Empty_grRule_444

3044. Enzyme_GPR_1194_Import_Export
   Enzyme_GPR_1194 ->
   Genes: unknown gene

3045. Enzyme GPR 1195 Import Export
   -> Enzyme_GPR_1195
   Genes: unknown gene

3046. EX glyc  S e_k1
   Glyc S c [extracellular space] + Enzyme_GPR_1195 -> Enzyme_GPR_1195_complex
   Genes: Empty_grRule_445

3047. EX glyc  S e_k1
   Enzyme_GPR_1195_complex -> Glyc S c [extracellular space] + Enzyme_GPR_1195
   Genes: Empty_grRule_445

3048. EX glyc  S e_k2
   Enzyme_GPR_1195 -> Enzyme_GPR_1195_complex
   Genes: Empty_grRule_445

3049. EX glyc  S e_k2
   Enzyme_GPR_1195_complex -> Enzyme_GPR_1195
   Genes: Empty_grRule_445

3050. Enzyme_GPR_1195_Import_Export
   Enzyme_GPR_1195 ->
   Genes: unknown gene

3051. Enzyme GPR 1196 Import Export
   -> Enzyme_GPR_1196
   Genes: unknown gene

3052. EX glygn2 e_k1
   Glygn2 c [extracellular space] + Enzyme_GPR_1196 -> Enzyme_GPR_1196_complex
   Genes: Empty_grRule_446

3053. EX glygn2 e_k1
   Enzyme_GPR_1196_complex -> Glygn2 c [extracellular space] + Enzyme_GPR_1196
   Genes: Empty_grRule_446

3054. EX glygn2 e_k2
   Enzyme_GPR_1196 -> Enzyme_GPR_1196_complex
   Genes: Empty_grRule_446

3055. EX glygn2 e_k2
   Enzyme_GPR_1196_complex -> Enzyme_GPR_1196
   Genes: Empty_grRule_446

3056. Enzyme_GPR_1196_Import_Export
   Enzyme_GPR_1196 ->
   Genes: unknown gene

3057. Enzyme GPR 1197 Import Export
   -> Enzyme_GPR_1197
   Genes: unknown gene

3058. EX glygn4 e_k1
   Glygn4 e [extracellular space] + Enzyme_GPR_1197 -> Enzyme_GPR_1197_complex
   Genes: Empty_grRule_447

3059. EX glygn4 e_k1
   Enzyme_GPR_1197_complex -> Glygn4 e [extracellular space] + Enzyme_GPR_1197
   Genes: Empty_grRule_447

3060. EX glygn4 e_k2
   Enzyme_GPR_1197 -> Enzyme_GPR_1197_complex
   Genes: Empty_grRule_447

3061. EX glygn4 e_k2
   Enzyme_GPR_1197_complex -> Enzyme_GPR_1197
   Genes: Empty_grRule_447

3062. Enzyme_GPR_1197_Import_Export
   Enzyme_GPR_1197 ->
   Genes: unknown gene

3063. Enzyme GPR 1198 Import Export
   -> Enzyme_GPR_1198
   Genes: unknown gene

3064. EX glygn5 e_k1
   Glygn5 e [extracellular space] + Enzyme_GPR_1198 -> Enzyme_GPR_1198_complex
   Genes: Empty_grRule_448

3065. EX glygn5 e_k1
   Enzyme_GPR_1198_complex -> Glygn5 e [extracellular space] + Enzyme_GPR_1198
   Genes: Empty_grRule_448

3066. EX glygn5 e_k2
   Enzyme_GPR_1198 -> Enzyme_GPR_1198_complex
   Genes: Empty_grRule_448

3067. EX glygn5 e_k2
   Enzyme_GPR_1198_complex -> Enzyme_GPR_1198
   Genes: Empty_grRule_448

3068. Enzyme_GPR_1198_Import_Export
   Enzyme_GPR_1198 ->
   Genes: unknown gene

3069. Enzyme GPR 1199 Import Export
   -> Enzyme_GPR_1199
   Genes: unknown gene

3070. GMP exchange_k1
   GMP [extracellular space] + Enzyme_GPR_1199 -> Enzyme_GPR_1199_complex
   Genes: Empty_grRule_449

3071. GMP exchange_k1
   Enzyme_GPR_1199_complex -> GMP [extracellular space] + Enzyme_GPR_1199
   Genes: Empty_grRule_449

3072. GMP exchange_k2
   Enzyme_GPR_1199 -> Enzyme_GPR_1199_complex
   Genes: Empty_grRule_449

3073. GMP exchange_k2
   Enzyme_GPR_1199_complex -> Enzyme_GPR_1199
   Genes: Empty_grRule_449

3074. Enzyme_GPR_1199_Import_Export
   Enzyme_GPR_1199 ->
   Genes: unknown gene

3075. Enzyme GPR 1200 Import Export
   -> Enzyme_GPR_1200
   Genes: unknown gene

3076. Enzyme_GPR_1200_Import_Export
   Enzyme_GPR_1200 ->
   Genes: unknown gene

3077. Enzyme GPR 1201 Import Export
   -> Enzyme_GPR_1201
   Genes: unknown gene

3078. Guanosine exchange_k1
   Guanosine [extracellular space] + Enzyme_GPR_1201 -> Enzyme_GPR_1201_complex
   Genes: Empty_grRule_450

3079. Guanosine exchange_k1
   Enzyme_GPR_1201_complex -> Guanosine [extracellular space] + Enzyme_GPR_1201
   Genes: Empty_grRule_450

3080. Guanosine exchange_k2
   Enzyme_GPR_1201 -> Enzyme_GPR_1201_complex
   Genes: Empty_grRule_450

3081. Guanosine exchange_k2
   Enzyme_GPR_1201_complex -> Enzyme_GPR_1201
   Genes: Empty_grRule_450

3082. Enzyme_GPR_1201_Import_Export
   Enzyme_GPR_1201 ->
   Genes: unknown gene

3083. Enzyme GPR 1202 Import Export
   -> Enzyme_GPR_1202
   Genes: unknown gene

3084. Oxidized glutathione exchange_k1
   Oxidized glutathione [extracellular space] + Enzyme_GPR_1202 -> Enzyme_GPR_1202_complex
   Genes: Empty_grRule_451

3085. Oxidized glutathione exchange_k1
   Enzyme_GPR_1202_complex -> Oxidized glutathione [extracellular space] + Enzyme_GPR_1202
   Genes: Empty_grRule_451

3086. Oxidized glutathione exchange_k2
   Enzyme_GPR_1202 -> Enzyme_GPR_1202_complex
   Genes: Empty_grRule_451

3087. Oxidized glutathione exchange_k2
   Enzyme_GPR_1202_complex -> Enzyme_GPR_1202
   Genes: Empty_grRule_451

3088. Enzyme_GPR_1202_Import_Export
   Enzyme_GPR_1202 ->
   Genes: unknown gene

3089. Enzyme GPR 1203 Import Export
   -> Enzyme_GPR_1203
   Genes: unknown gene

3090. Reduced glutathione exchange_k1
   Reduced glutathione [extracellular space] + Enzyme_GPR_1203 -> Enzyme_GPR_1203_complex
   Genes: Empty_grRule_452

3091. Reduced glutathione exchange_k1
   Enzyme_GPR_1203_complex -> Reduced glutathione [extracellular space] + Enzyme_GPR_1203
   Genes: Empty_grRule_452

3092. Reduced glutathione exchange_k2
   Enzyme_GPR_1203 -> Enzyme_GPR_1203_complex
   Genes: Empty_grRule_452

3093. Reduced glutathione exchange_k2
   Enzyme_GPR_1203_complex -> Enzyme_GPR_1203
   Genes: Empty_grRule_452

3094. Enzyme_GPR_1203_Import_Export
   Enzyme_GPR_1203 ->
   Genes: unknown gene

3095. Enzyme GPR 1204 Import Export
   -> Enzyme_GPR_1204
   Genes: unknown gene

3096. GTP exchange_k1
   GTP [extracellular space] + Enzyme_GPR_1204 -> Enzyme_GPR_1204_complex
   Genes: Empty_grRule_453

3097. GTP exchange_k1
   Enzyme_GPR_1204_complex -> GTP [extracellular space] + Enzyme_GPR_1204
   Genes: Empty_grRule_453

3098. GTP exchange_k2
   Enzyme_GPR_1204 -> Enzyme_GPR_1204_complex
   Genes: Empty_grRule_453

3099. GTP exchange_k2
   Enzyme_GPR_1204_complex -> Enzyme_GPR_1204
   Genes: Empty_grRule_453

3100. Enzyme_GPR_1204_Import_Export
   Enzyme_GPR_1204 ->
   Genes: unknown gene

3101. Enzyme GPR 1205 Import Export
   -> Enzyme_GPR_1205
   Genes: unknown gene

3102. Guanine exchange_k1
   Guanine [extracellular space] + Enzyme_GPR_1205 -> Enzyme_GPR_1205_complex
   Genes: Empty_grRule_454

3103. Guanine exchange_k1
   Enzyme_GPR_1205_complex -> Guanine [extracellular space] + Enzyme_GPR_1205
   Genes: Empty_grRule_454

3104. Guanine exchange_k2
   Enzyme_GPR_1205 -> Enzyme_GPR_1205_complex
   Genes: Empty_grRule_454

3105. Guanine exchange_k2
   Enzyme_GPR_1205_complex -> Enzyme_GPR_1205
   Genes: Empty_grRule_454

3106. Enzyme_GPR_1205_Import_Export
   Enzyme_GPR_1205 ->
   Genes: unknown gene

3107. Enzyme GPR 1206 Import Export
   -> Enzyme_GPR_1206
   Genes: unknown gene

3108. Hydrogen peroxide exchange_k1
   Hydrogen peroxide [extracellular space] + Enzyme_GPR_1206 -> Enzyme_GPR_1206_complex
   Genes: Empty_grRule_455

3109. Hydrogen peroxide exchange_k1
   Enzyme_GPR_1206_complex -> Hydrogen peroxide [extracellular space] + Enzyme_GPR_1206
   Genes: Empty_grRule_455

3110. Hydrogen peroxide exchange_k2
   Enzyme_GPR_1206 -> Enzyme_GPR_1206_complex
   Genes: Empty_grRule_455

3111. Hydrogen peroxide exchange_k2
   Enzyme_GPR_1206_complex -> Enzyme_GPR_1206
   Genes: Empty_grRule_455

3112. Enzyme_GPR_1206_Import_Export
   Enzyme_GPR_1206 ->
   Genes: unknown gene

3113. Enzyme GPR 1207 Import Export
   -> Enzyme_GPR_1207
   Genes: unknown gene

3114. H2O exchange_k1
   H2O [extracellular space] + Enzyme_GPR_1207 -> Enzyme_GPR_1207_complex
   Genes: Empty_grRule_456

3115. H2O exchange_k1
   Enzyme_GPR_1207_complex -> H2O [extracellular space] + Enzyme_GPR_1207
   Genes: Empty_grRule_456

3116. H2O exchange_k2
   Enzyme_GPR_1207 -> Enzyme_GPR_1207_complex
   Genes: Empty_grRule_456

3117. H2O exchange_k2
   Enzyme_GPR_1207_complex -> Enzyme_GPR_1207
   Genes: Empty_grRule_456

3118. Enzyme_GPR_1207_Import_Export
   Enzyme_GPR_1207 ->
   Genes: unknown gene

3119. Enzyme GPR 1208 Import Export
   -> Enzyme_GPR_1208
   Genes: unknown gene

3120. H+ exchange_k1
   H+ [extracellular space] + Enzyme_GPR_1208 -> Enzyme_GPR_1208_complex
   Genes: Empty_grRule_457

3121. H+ exchange_k1
   Enzyme_GPR_1208_complex -> H+ [extracellular space] + Enzyme_GPR_1208
   Genes: Empty_grRule_457

3122. H+ exchange_k2
   Enzyme_GPR_1208 -> Enzyme_GPR_1208_complex
   Genes: Empty_grRule_457

3123. H+ exchange_k2
   Enzyme_GPR_1208_complex -> Enzyme_GPR_1208
   Genes: Empty_grRule_457

3124. Enzyme_GPR_1208_Import_Export
   Enzyme_GPR_1208 ->
   Genes: unknown gene

3125. Enzyme GPR 1209 Import Export
   -> Enzyme_GPR_1209
   Genes: unknown gene

3126. EX ha e_k1
   Ha e [extracellular space] + Enzyme_GPR_1209 -> Enzyme_GPR_1209_complex
   Genes: Empty_grRule_458

3127. EX ha e_k1
   Enzyme_GPR_1209_complex -> Ha e [extracellular space] + Enzyme_GPR_1209
   Genes: Empty_grRule_458

3128. EX ha e_k2
   Enzyme_GPR_1209 -> Enzyme_GPR_1209_complex
   Genes: Empty_grRule_458

3129. EX ha e_k2
   Enzyme_GPR_1209_complex -> Enzyme_GPR_1209
   Genes: Empty_grRule_458

3130. Enzyme_GPR_1209_Import_Export
   Enzyme_GPR_1209 ->
   Genes: unknown gene

3131. Enzyme GPR 1210 Import Export
   -> Enzyme_GPR_1210
   Genes: unknown gene

3132. EX ha pre1 e_k1
   Ha pre1 e [extracellular space] + Enzyme_GPR_1210 -> Enzyme_GPR_1210_complex
   Genes: Empty_grRule_459

3133. EX ha pre1 e_k1
   Enzyme_GPR_1210_complex -> Ha pre1 e [extracellular space] + Enzyme_GPR_1210
   Genes: Empty_grRule_459

3134. EX ha pre1 e_k2
   Enzyme_GPR_1210 -> Enzyme_GPR_1210_complex
   Genes: Empty_grRule_459

3135. EX ha pre1 e_k2
   Enzyme_GPR_1210_complex -> Enzyme_GPR_1210
   Genes: Empty_grRule_459

3136. Enzyme_GPR_1210_Import_Export
   Enzyme_GPR_1210 ->
   Genes: unknown gene

3137. Enzyme GPR 1211 Import Export
   -> Enzyme_GPR_1211
   Genes: unknown gene

3138. Enzyme_GPR_1211_Import_Export
   Enzyme_GPR_1211 ->
   Genes: unknown gene

3139. Enzyme GPR 1212 Import Export
   -> Enzyme_GPR_1212
   Genes: unknown gene

3140. EX hco3 LPAREN e RPAREN_k1
   Bicarbonate [extracellular space] + Enzyme_GPR_1212 -> Enzyme_GPR_1212_complex
   Genes: Empty_grRule_460

3141. EX hco3 LPAREN e RPAREN_k1
   Enzyme_GPR_1212_complex -> Bicarbonate [extracellular space] + Enzyme_GPR_1212
   Genes: Empty_grRule_460

3142. EX hco3 LPAREN e RPAREN_k2
   Enzyme_GPR_1212 -> Enzyme_GPR_1212_complex
   Genes: Empty_grRule_460

3143. EX hco3 LPAREN e RPAREN_k2
   Enzyme_GPR_1212_complex -> Enzyme_GPR_1212
   Genes: Empty_grRule_460

3144. Enzyme_GPR_1212_Import_Export
   Enzyme_GPR_1212 ->
   Genes: unknown gene

3145. Enzyme GPR 1213 Import Export
   -> Enzyme_GPR_1213
   Genes: unknown gene

3146. EX hcoumarin e_k1
   Hcoumarin c [extracellular space] + Enzyme_GPR_1213 -> Enzyme_GPR_1213_complex
   Genes: Empty_grRule_461

3147. EX hcoumarin e_k1
   Enzyme_GPR_1213_complex -> Hcoumarin c [extracellular space] + Enzyme_GPR_1213
   Genes: Empty_grRule_461

3148. EX hcoumarin e_k2
   Enzyme_GPR_1213 -> Enzyme_GPR_1213_complex
   Genes: Empty_grRule_461

3149. EX hcoumarin e_k2
   Enzyme_GPR_1213_complex -> Enzyme_GPR_1213
   Genes: Empty_grRule_461

3150. Enzyme_GPR_1213_Import_Export
   Enzyme_GPR_1213 ->
   Genes: unknown gene

3151. Enzyme GPR 1214 Import Export
   -> Enzyme_GPR_1214
   Genes: unknown gene

3152. Hexadecanoate (n-C16:0) exchange_k1
   Hexadecanoate (n-C16:0) [extracellular space] + Enzyme_GPR_1214 -> Enzyme_GPR_1214_complex
   Genes: Empty_grRule_462

3153. Hexadecanoate (n-C16:0) exchange_k1
   Enzyme_GPR_1214_complex -> Hexadecanoate (n-C16:0) [extracellular space] + Enzyme_GPR_1214
   Genes: Empty_grRule_462

3154. Hexadecanoate (n-C16:0) exchange_k2
   Enzyme_GPR_1214 -> Enzyme_GPR_1214_complex
   Genes: Empty_grRule_462

3155. Hexadecanoate (n-C16:0) exchange_k2
   Enzyme_GPR_1214_complex -> Enzyme_GPR_1214
   Genes: Empty_grRule_462

3156. Enzyme_GPR_1214_Import_Export
   Enzyme_GPR_1214 ->
   Genes: unknown gene

3157. Enzyme GPR 1215 Import Export
   -> Enzyme_GPR_1215
   Genes: unknown gene

3158. Hexadecenoate (n-C16:1) exchange_k1
   Hexadecenoate (n-C16:1) [extracellular space] + Enzyme_GPR_1215 -> Enzyme_GPR_1215_complex
   Genes: Empty_grRule_463

3159. Hexadecenoate (n-C16:1) exchange_k1
   Enzyme_GPR_1215_complex -> Hexadecenoate (n-C16:1) [extracellular space] + Enzyme_GPR_1215
   Genes: Empty_grRule_463

3160. Hexadecenoate (n-C16:1) exchange_k2
   Enzyme_GPR_1215 -> Enzyme_GPR_1215_complex
   Genes: Empty_grRule_463

3161. Hexadecenoate (n-C16:1) exchange_k2
   Enzyme_GPR_1215_complex -> Enzyme_GPR_1215
   Genes: Empty_grRule_463

3162. Enzyme_GPR_1215_Import_Export
   Enzyme_GPR_1215 ->
   Genes: unknown gene

3163. Enzyme GPR 1216 Import Export
   -> Enzyme_GPR_1216
   Genes: unknown gene

3164. EX hestratriol e_k1
   Hestratriol c [extracellular space] + Enzyme_GPR_1216 -> Enzyme_GPR_1216_complex
   Genes: Empty_grRule_464

3165. EX hestratriol e_k1
   Enzyme_GPR_1216_complex -> Hestratriol c [extracellular space] + Enzyme_GPR_1216
   Genes: Empty_grRule_464

3166. EX hestratriol e_k2
   Enzyme_GPR_1216 -> Enzyme_GPR_1216_complex
   Genes: Empty_grRule_464

3167. EX hestratriol e_k2
   Enzyme_GPR_1216_complex -> Enzyme_GPR_1216
   Genes: Empty_grRule_464

3168. Enzyme_GPR_1216_Import_Export
   Enzyme_GPR_1216 ->
   Genes: unknown gene

3169. Enzyme GPR 1217 Import Export
   -> Enzyme_GPR_1217
   Genes: unknown gene

3170. Hexacosanoate  n C260  exchange_k1
   Hexacosanoate n C260 C26H51O2 [extracellular space] + Enzyme_GPR_1217 -> Enzyme_GPR_1217_complex
   Genes: Empty_grRule_465

3171. Hexacosanoate  n C260  exchange_k1
   Enzyme_GPR_1217_complex -> Hexacosanoate n C260 C26H51O2 [extracellular space] + Enzyme_GPR_1217
   Genes: Empty_grRule_465

3172. Hexacosanoate  n C260  exchange_k2
   Enzyme_GPR_1217 -> Enzyme_GPR_1217_complex
   Genes: Empty_grRule_465

3173. Hexacosanoate  n C260  exchange_k2
   Enzyme_GPR_1217_complex -> Enzyme_GPR_1217
   Genes: Empty_grRule_465

3174. Enzyme_GPR_1217_Import_Export
   Enzyme_GPR_1217 ->
   Genes: unknown gene

3175. Enzyme GPR 1218 Import Export
   -> Enzyme_GPR_1218
   Genes: unknown gene

3176. L-Histidine exchange_k1
   L-Histidine [extracellular space] + Enzyme_GPR_1218 -> Enzyme_GPR_1218_complex
   Genes: Empty_grRule_466

3177. L-Histidine exchange_k1
   Enzyme_GPR_1218_complex -> L-Histidine [extracellular space] + Enzyme_GPR_1218
   Genes: Empty_grRule_466

3178. L-Histidine exchange_k2
   Enzyme_GPR_1218 -> Enzyme_GPR_1218_complex
   Genes: Empty_grRule_466

3179. L-Histidine exchange_k2
   Enzyme_GPR_1218_complex -> Enzyme_GPR_1218
   Genes: Empty_grRule_466

3180. Enzyme_GPR_1218_Import_Export
   Enzyme_GPR_1218 ->
   Genes: unknown gene

3181. Enzyme GPR 1219 Import Export
   -> Enzyme_GPR_1219
   Genes: unknown gene

3182. EX hista e_k1
   Hista c [extracellular space] + Enzyme_GPR_1219 -> Enzyme_GPR_1219_complex
   Genes: Empty_grRule_467

3183. EX hista e_k1
   Enzyme_GPR_1219_complex -> Hista c [extracellular space] + Enzyme_GPR_1219
   Genes: Empty_grRule_467

3184. EX hista e_k2
   Enzyme_GPR_1219 -> Enzyme_GPR_1219_complex
   Genes: Empty_grRule_467

3185. EX hista e_k2
   Enzyme_GPR_1219_complex -> Enzyme_GPR_1219
   Genes: Empty_grRule_467

3186. Enzyme_GPR_1219_Import_Export
   Enzyme_GPR_1219 ->
   Genes: unknown gene

3187. Enzyme GPR 1220 Import Export
   -> Enzyme_GPR_1220
   Genes: unknown gene

3188. EX hpdca e_k1
   Hpdca c [extracellular space] + Enzyme_GPR_1220 -> Enzyme_GPR_1220_complex
   Genes: Empty_grRule_468

3189. EX hpdca e_k1
   Enzyme_GPR_1220_complex -> Hpdca c [extracellular space] + Enzyme_GPR_1220
   Genes: Empty_grRule_468

3190. EX hpdca e_k2
   Enzyme_GPR_1220 -> Enzyme_GPR_1220_complex
   Genes: Empty_grRule_468

3191. EX hpdca e_k2
   Enzyme_GPR_1220_complex -> Enzyme_GPR_1220
   Genes: Empty_grRule_468

3192. Enzyme_GPR_1220_Import_Export
   Enzyme_GPR_1220 ->
   Genes: unknown gene

3193. Enzyme GPR 1221 Import Export
   -> Enzyme_GPR_1221
   Genes: unknown gene

3194. EX htaxol e_k1
   Htaxol c [extracellular space] + Enzyme_GPR_1221 -> Enzyme_GPR_1221_complex
   Genes: Empty_grRule_469

3195. EX htaxol e_k1
   Enzyme_GPR_1221_complex -> Htaxol c [extracellular space] + Enzyme_GPR_1221
   Genes: Empty_grRule_469

3196. EX htaxol e_k2
   Enzyme_GPR_1221 -> Enzyme_GPR_1221_complex
   Genes: Empty_grRule_469

3197. EX htaxol e_k2
   Enzyme_GPR_1221_complex -> Enzyme_GPR_1221
   Genes: Empty_grRule_469

3198. Enzyme_GPR_1221_Import_Export
   Enzyme_GPR_1221 ->
   Genes: unknown gene

3199. Enzyme GPR 1222 Import Export
   -> Enzyme_GPR_1222
   Genes: unknown gene

3200. Enzyme_GPR_1222_Import_Export
   Enzyme_GPR_1222 ->
   Genes: unknown gene

3201. Enzyme GPR 1223 Import Export
   -> Enzyme_GPR_1223
   Genes: unknown gene

3202. Hypoxanthine exchange_k1
   Hypoxanthine [extracellular space] + Enzyme_GPR_1223 -> Enzyme_GPR_1223_complex
   Genes: Empty_grRule_470

3203. Hypoxanthine exchange_k1
   Enzyme_GPR_1223_complex -> Hypoxanthine [extracellular space] + Enzyme_GPR_1223
   Genes: Empty_grRule_470

3204. Hypoxanthine exchange_k2
   Enzyme_GPR_1223 -> Enzyme_GPR_1223_complex
   Genes: Empty_grRule_470

3205. Hypoxanthine exchange_k2
   Enzyme_GPR_1223_complex -> Enzyme_GPR_1223
   Genes: Empty_grRule_470

3206. Enzyme_GPR_1223_Import_Export
   Enzyme_GPR_1223 ->
   Genes: unknown gene

3207. Enzyme GPR 1224 Import Export
   -> Enzyme_GPR_1224
   Genes: unknown gene

3208. EX i e_k1
   I c [extracellular space] + Enzyme_GPR_1224 -> Enzyme_GPR_1224_complex
   Genes: Empty_grRule_471

3209. EX i e_k1
   Enzyme_GPR_1224_complex -> I c [extracellular space] + Enzyme_GPR_1224
   Genes: Empty_grRule_471

3210. EX i e_k2
   Enzyme_GPR_1224 -> Enzyme_GPR_1224_complex
   Genes: Empty_grRule_471

3211. EX i e_k2
   Enzyme_GPR_1224_complex -> Enzyme_GPR_1224
   Genes: Empty_grRule_471

3212. Enzyme_GPR_1224_Import_Export
   Enzyme_GPR_1224 ->
   Genes: unknown gene

3213. Enzyme GPR 1225 Import Export
   -> Enzyme_GPR_1225
   Genes: unknown gene

3214. EX idp e_k1
   IDP [extracellular space] + Enzyme_GPR_1225 -> Enzyme_GPR_1225_complex
   Genes: Empty_grRule_472

3215. EX idp e_k1
   Enzyme_GPR_1225_complex -> IDP [extracellular space] + Enzyme_GPR_1225
   Genes: Empty_grRule_472

3216. EX idp e_k2
   Enzyme_GPR_1225 -> Enzyme_GPR_1225_complex
   Genes: Empty_grRule_472

3217. EX idp e_k2
   Enzyme_GPR_1225_complex -> Enzyme_GPR_1225
   Genes: Empty_grRule_472

3218. Enzyme_GPR_1225_Import_Export
   Enzyme_GPR_1225 ->
   Genes: unknown gene

3219. Enzyme GPR 1226 Import Export
   -> Enzyme_GPR_1226
   Genes: unknown gene

3220. L-Isoleucine exchange_k1
   L-Isoleucine [extracellular space] + Enzyme_GPR_1226 -> Enzyme_GPR_1226_complex
   Genes: Empty_grRule_473

3221. L-Isoleucine exchange_k1
   Enzyme_GPR_1226_complex -> L-Isoleucine [extracellular space] + Enzyme_GPR_1226
   Genes: Empty_grRule_473

3222. L-Isoleucine exchange_k2
   Enzyme_GPR_1226 -> Enzyme_GPR_1226_complex
   Genes: Empty_grRule_473

3223. L-Isoleucine exchange_k2
   Enzyme_GPR_1226_complex -> Enzyme_GPR_1226
   Genes: Empty_grRule_473

3224. Enzyme_GPR_1226_Import_Export
   Enzyme_GPR_1226 ->
   Genes: unknown gene

3225. Enzyme GPR 1227 Import Export
   -> Enzyme_GPR_1227
   Genes: unknown gene

3226. IMP exchange_k1
   IMP [extracellular space] + Enzyme_GPR_1227 -> Enzyme_GPR_1227_complex
   Genes: Empty_grRule_474

3227. IMP exchange_k1
   Enzyme_GPR_1227_complex -> IMP [extracellular space] + Enzyme_GPR_1227
   Genes: Empty_grRule_474

3228. IMP exchange_k2
   Enzyme_GPR_1227 -> Enzyme_GPR_1227_complex
   Genes: Empty_grRule_474

3229. IMP exchange_k2
   Enzyme_GPR_1227_complex -> Enzyme_GPR_1227
   Genes: Empty_grRule_474

3230. Enzyme_GPR_1227_Import_Export
   Enzyme_GPR_1227 ->
   Genes: unknown gene

3231. Enzyme GPR 1228 Import Export
   -> Enzyme_GPR_1228
   Genes: unknown gene

3232. Myo-Inositol exchange_k1
   Myo-Inositol [extracellular space] + Enzyme_GPR_1228 -> Enzyme_GPR_1228_complex
   Genes: Empty_grRule_475

3233. Myo-Inositol exchange_k1
   Enzyme_GPR_1228_complex -> Myo-Inositol [extracellular space] + Enzyme_GPR_1228
   Genes: Empty_grRule_475

3234. Myo-Inositol exchange_k2
   Enzyme_GPR_1228 -> Enzyme_GPR_1228_complex
   Genes: Empty_grRule_475

3235. Myo-Inositol exchange_k2
   Enzyme_GPR_1228_complex -> Enzyme_GPR_1228
   Genes: Empty_grRule_475

3236. Enzyme_GPR_1228_Import_Export
   Enzyme_GPR_1228 ->
   Genes: unknown gene

3237. Enzyme GPR 1229 Import Export
   -> Enzyme_GPR_1229
   Genes: unknown gene

3238. Inosine exchange_k1
   Inosine [extracellular space] + Enzyme_GPR_1229 -> Enzyme_GPR_1229_complex
   Genes: Empty_grRule_476

3239. Inosine exchange_k1
   Enzyme_GPR_1229_complex -> Inosine [extracellular space] + Enzyme_GPR_1229
   Genes: Empty_grRule_476

3240. Inosine exchange_k2
   Enzyme_GPR_1229 -> Enzyme_GPR_1229_complex
   Genes: Empty_grRule_476

3241. Inosine exchange_k2
   Enzyme_GPR_1229_complex -> Enzyme_GPR_1229
   Genes: Empty_grRule_476

3242. Enzyme_GPR_1229_Import_Export
   Enzyme_GPR_1229 ->
   Genes: unknown gene

3243. Enzyme GPR 1230 Import Export
   -> Enzyme_GPR_1230
   Genes: unknown gene

3244. EX ksi e_k1
   Ksi e [extracellular space] + Enzyme_GPR_1230 -> Enzyme_GPR_1230_complex
   Genes: Empty_grRule_477

3245. EX ksi e_k1
   Enzyme_GPR_1230_complex -> Ksi e [extracellular space] + Enzyme_GPR_1230
   Genes: Empty_grRule_477

3246. EX ksi e_k2
   Enzyme_GPR_1230 -> Enzyme_GPR_1230_complex
   Genes: Empty_grRule_477

3247. EX ksi e_k2
   Enzyme_GPR_1230_complex -> Enzyme_GPR_1230
   Genes: Empty_grRule_477

3248. Enzyme_GPR_1230_Import_Export
   Enzyme_GPR_1230 ->
   Genes: unknown gene

3249. Enzyme GPR 1231 Import Export
   -> Enzyme_GPR_1231
   Genes: unknown gene

3250. EX ksi deg1 e_k1
   Ksi deg1 e [extracellular space] + Enzyme_GPR_1231 -> Enzyme_GPR_1231_complex
   Genes: Empty_grRule_478

3251. EX ksi deg1 e_k1
   Enzyme_GPR_1231_complex -> Ksi deg1 e [extracellular space] + Enzyme_GPR_1231
   Genes: Empty_grRule_478

3252. EX ksi deg1 e_k2
   Enzyme_GPR_1231 -> Enzyme_GPR_1231_complex
   Genes: Empty_grRule_478

3253. EX ksi deg1 e_k2
   Enzyme_GPR_1231_complex -> Enzyme_GPR_1231
   Genes: Empty_grRule_478

3254. Enzyme_GPR_1231_Import_Export
   Enzyme_GPR_1231 ->
   Genes: unknown gene

3255. Enzyme GPR 1232 Import Export
   -> Enzyme_GPR_1232
   Genes: unknown gene

3256. D-lactate exchange_k1
   D-Lactate [extracellular space] + Enzyme_GPR_1232 -> Enzyme_GPR_1232_complex
   Genes: Empty_grRule_479

3257. D-lactate exchange_k1
   Enzyme_GPR_1232_complex -> D-Lactate [extracellular space] + Enzyme_GPR_1232
   Genes: Empty_grRule_479

3258. D-lactate exchange_k2
   Enzyme_GPR_1232 -> Enzyme_GPR_1232_complex
   Genes: Empty_grRule_479

3259. D-lactate exchange_k2
   Enzyme_GPR_1232_complex -> Enzyme_GPR_1232
   Genes: Empty_grRule_479

3260. Enzyme_GPR_1232_Import_Export
   Enzyme_GPR_1232 ->
   Genes: unknown gene

3261. Enzyme GPR 1233 Import Export
   -> Enzyme_GPR_1233
   Genes: unknown gene

3262. Enzyme_GPR_1233_Import_Export
   Enzyme_GPR_1233 ->
   Genes: unknown gene

3263. Enzyme GPR 1234 Import Export
   -> Enzyme_GPR_1234
   Genes: unknown gene

3264. L-Lactate exchange_k1
   L-Lactate [extracellular space] + Enzyme_GPR_1234 -> Enzyme_GPR_1234_complex
   Genes: Empty_grRule_480

3265. L-Lactate exchange_k1
   Enzyme_GPR_1234_complex -> L-Lactate [extracellular space] + Enzyme_GPR_1234
   Genes: Empty_grRule_480

3266. L-Lactate exchange_k2
   Enzyme_GPR_1234 -> Enzyme_GPR_1234_complex
   Genes: Empty_grRule_480

3267. L-Lactate exchange_k2
   Enzyme_GPR_1234_complex -> Enzyme_GPR_1234
   Genes: Empty_grRule_480

3268. Enzyme_GPR_1234_Import_Export
   Enzyme_GPR_1234 ->
   Genes: unknown gene

3269. Enzyme GPR 1235 Import Export
   -> Enzyme_GPR_1235
   Genes: unknown gene

3270. Lactose exchange_k1
   Lactose [extracellular space] + Enzyme_GPR_1235 -> Enzyme_GPR_1235_complex
   Genes: Empty_grRule_481

3271. Lactose exchange_k1
   Enzyme_GPR_1235_complex -> Lactose [extracellular space] + Enzyme_GPR_1235
   Genes: Empty_grRule_481

3272. Lactose exchange_k2
   Enzyme_GPR_1235 -> Enzyme_GPR_1235_complex
   Genes: Empty_grRule_481

3273. Lactose exchange_k2
   Enzyme_GPR_1235_complex -> Enzyme_GPR_1235
   Genes: Empty_grRule_481

3274. Enzyme_GPR_1235_Import_Export
   Enzyme_GPR_1235 ->
   Genes: unknown gene

3275. Enzyme GPR 1236 Import Export
   -> Enzyme_GPR_1236
   Genes: unknown gene

3276. L-Leucine exchange_k1
   L-Leucine [extracellular space] + Enzyme_GPR_1236 -> Enzyme_GPR_1236_complex
   Genes: Empty_grRule_482

3277. L-Leucine exchange_k1
   Enzyme_GPR_1236_complex -> L-Leucine [extracellular space] + Enzyme_GPR_1236
   Genes: Empty_grRule_482

3278. L-Leucine exchange_k2
   Enzyme_GPR_1236 -> Enzyme_GPR_1236_complex
   Genes: Empty_grRule_482

3279. L-Leucine exchange_k2
   Enzyme_GPR_1236_complex -> Enzyme_GPR_1236
   Genes: Empty_grRule_482

3280. Enzyme_GPR_1236_Import_Export
   Enzyme_GPR_1236 ->
   Genes: unknown gene

3281. Enzyme GPR 1237 Import Export
   -> Enzyme_GPR_1237
   Genes: unknown gene

3282. EX leuktrC4 e_k1
   LeuktrC4 c [extracellular space] + Enzyme_GPR_1237 -> Enzyme_GPR_1237_complex
   Genes: Empty_grRule_483

3283. EX leuktrC4 e_k1
   Enzyme_GPR_1237_complex -> LeuktrC4 c [extracellular space] + Enzyme_GPR_1237
   Genes: Empty_grRule_483

3284. EX leuktrC4 e_k2
   Enzyme_GPR_1237 -> Enzyme_GPR_1237_complex
   Genes: Empty_grRule_483

3285. EX leuktrC4 e_k2
   Enzyme_GPR_1237_complex -> Enzyme_GPR_1237
   Genes: Empty_grRule_483

3286. Enzyme_GPR_1237_Import_Export
   Enzyme_GPR_1237 ->
   Genes: unknown gene

3287. Enzyme GPR 1238 Import Export
   -> Enzyme_GPR_1238
   Genes: unknown gene

3288. EX lgnc e_k1
   Lgnc c [extracellular space] + Enzyme_GPR_1238 -> Enzyme_GPR_1238_complex
   Genes: Empty_grRule_484

3289. EX lgnc e_k1
   Enzyme_GPR_1238_complex -> Lgnc c [extracellular space] + Enzyme_GPR_1238
   Genes: Empty_grRule_484

3290. EX lgnc e_k2
   Enzyme_GPR_1238 -> Enzyme_GPR_1238_complex
   Genes: Empty_grRule_484

3291. EX lgnc e_k2
   Enzyme_GPR_1238_complex -> Enzyme_GPR_1238
   Genes: Empty_grRule_484

3292. Enzyme_GPR_1238_Import_Export
   Enzyme_GPR_1238 ->
   Genes: unknown gene

3293. Enzyme GPR 1239 Import Export
   -> Enzyme_GPR_1239
   Genes: unknown gene

3294. EX limnen e_k1
   Limnen c [extracellular space] + Enzyme_GPR_1239 -> Enzyme_GPR_1239_complex
   Genes: Empty_grRule_485

3295. EX limnen e_k1
   Enzyme_GPR_1239_complex -> Limnen c [extracellular space] + Enzyme_GPR_1239
   Genes: Empty_grRule_485

3296. EX limnen e_k2
   Enzyme_GPR_1239 -> Enzyme_GPR_1239_complex
   Genes: Empty_grRule_485

3297. EX limnen e_k2
   Enzyme_GPR_1239_complex -> Enzyme_GPR_1239
   Genes: Empty_grRule_485

3298. Enzyme_GPR_1239_Import_Export
   Enzyme_GPR_1239 ->
   Genes: unknown gene

3299. Enzyme GPR 1240 Import Export
   -> Enzyme_GPR_1240
   Genes: unknown gene

3300. EX lneldc e_k1
   Lneldc c [extracellular space] + Enzyme_GPR_1240 -> Enzyme_GPR_1240_complex
   Genes: Empty_grRule_486

3301. EX lneldc e_k1
   Enzyme_GPR_1240_complex -> Lneldc c [extracellular space] + Enzyme_GPR_1240
   Genes: Empty_grRule_486

3302. EX lneldc e_k2
   Enzyme_GPR_1240 -> Enzyme_GPR_1240_complex
   Genes: Empty_grRule_486

3303. EX lneldc e_k2
   Enzyme_GPR_1240_complex -> Enzyme_GPR_1240
   Genes: Empty_grRule_486

3304. Enzyme_GPR_1240_Import_Export
   Enzyme_GPR_1240 ->
   Genes: unknown gene

3305. Enzyme GPR 1241 Import Export
   -> Enzyme_GPR_1241
   Genes: unknown gene

3306. EX lnlc e_k1
   Lnlc c [extracellular space] + Enzyme_GPR_1241 -> Enzyme_GPR_1241_complex
   Genes: Empty_grRule_487

3307. EX lnlc e_k1
   Enzyme_GPR_1241_complex -> Lnlc c [extracellular space] + Enzyme_GPR_1241
   Genes: Empty_grRule_487

3308. EX lnlc e_k2
   Enzyme_GPR_1241 -> Enzyme_GPR_1241_complex
   Genes: Empty_grRule_487